Pathway: Quorum sensing - Escherichia coli APEC O78 (APEC)
KEGG pathway ecoa02024
Organism: Escherichia coli APEC O78 (APEC) (Prokaryotes > Bacteria > Enterobacteria > Escherichia)
Derived from the reference map by orthology, which does not show that the pathway is active here.
Class: Cellular Processes > Cellular community - prokaryotes

Quorum sensing (QS) is a regulatory system that allows bacteria to share information about cell density and adjust gene expression accordingly. All QS bacteria produce and release chemical signal molecules called autoinducers (AIs) that increase in concentration as a function of cell density. The most commonly studied AIs belong to one of the following three categories: acylated homoserine lactones, also referred to as AI-1, used by Gram-negative bacteria; peptide signals, used by Gram-positive bacteria; and AI-2, used by both Gram-negative and Gram-positive bacteria. QS can be divided into at least 4 steps: production of AIs by the bacterial cell; release of AIs, either actively or passively, into the surrounding environment; recognition of AIs by specific receptors; and leading to changes in gene regulation once they exceed a threshold concentration. The processes controlled by QS include virulence, competence, conjugation, antibiotic production, motility, sporulation, and biofilm formation.

[Interactions and regulation (reference wiring, genes placed by orthology)]
- APECO78_18910 [qseC] activates APECO78_18905 [qseB], APECO78_07000 [kdpE] and APECO78_16500 [glrR] by phosphorylation.
- APECO78_18905 [qseB] induces expression of APECO78_13275 [flhD] and APECO78_13270 [flhC].
- APECO78_16510 [glrK] activates APECO78_16500 [glrR] by phosphorylation.
- APECO78_17020 [luxS] is linked to R-THMF (relation type not given).
- R-THMF is linked to APECO78_11305 [lsrR] (relation type not given).
- APECO78_11305 [lsrR] represses expression of APECO78_11310 [lsrA], APECO78_11325 [lsrB], APECO78_11315 [lsrC], APECO78_11320 [lsrD], APECO78_11330 [lsrF], APECO78_11335 [lsrG], APECO78_11300 [lsrK] and APECO78_11305 [lsrR].
- APECO78_13365 [sdiA] induces expression of APECO78_11190 [gadB]/APECO78_21375 [gadB] and APECO78_11185 [gadC].
- APECO78_20580 [crp] induces expression of APECO78_01050 [zur].

[Genes]
- APECO78_17020: S-ribosylhomocysteinase [K07173; EC 4.4.1.21]
- APECO78_01790: RNA-binding protein Hfq [K03666]
- APECO78_10185: anthranilate synthase component I [K01657; EC 4.1.3.27]
- APECO78_07265: phospho-2-dehydro-3-deoxyheptonate aldolase [K01626; EC 2.5.1.54]
- APECO78_12345: phospho-2-dehydro-3-deoxyheptonate aldolase [K01626; EC 2.5.1.54]
- APECO78_16725: 3-deoxy-D-arabinoheptulosonate-7-phosphate synthase [K01626; EC 2.5.1.54]
- APECO78_18910: sensor protein QseC [K07645; EC 2.7.13.3]
- APECO78_18905: DNA-binding transcriptional regulator QseB [K07666]
- APECO78_16510: sensory histidine kinase GlrK [K07711; EC 2.7.13.3]
- APECO78_16500: response regulator GlrR [K07715]
- APECO78_13275: transcriptional activator FlhD [K02403]
- APECO78_13270: transcriptional activator FlhC [K02402]
- APECO78_07000: DNA-binding transcriptional activator KdpE [K07667]
- APECO78_13365: DNA-binding transcriptional activator SdiA [K07782]
- APECO78_11190: glutamate decarboxylase [K01580; EC 4.1.1.15]
- APECO78_21375: glutamate decarboxylase [K01580; EC 4.1.1.15]
- APECO78_11185: glutamate/gamma-aminobutyrate antiporter [K20265]
- APECO78_11325: autoinducer 2-binding protein lsrB [K10555]
- APECO78_11315: autoinducer 2 ABC transporter permease LsrC [K10556]
- APECO78_11320: autoinducer 2 import system permease LsrD [K10557]
- APECO78_11310: autoinducer 2 ABC transporter ATP-binding protein LsrA [K10558]
- APECO78_11300: autoinducer-2 (AI-2) kinase [K11216; EC 2.7.1.189]
- APECO78_11305: transcriptional regulator LsrR [K11531]
- APECO78_11330: autoinducer 2 aldolase [K08321; EC 2.3.1.245]
- APECO78_11335: autoinducer-2 (AI-2) modifying protein LsrG [K11530; EC 5.3.1.32]
- APECO78_10915: putative spermidine/putrescine transporter subunit [K02055]
- APECO78_10930: ABC transporter permease [K02053]
- APECO78_10925: ABC transporter permease [K02054]
- APECO78_10920: putative spermidine/putrescine transporter subunit [K02052]
- APECO78_21070: leucine ABC transporter subunit substrate-binding protein LivK [K01999]
- APECO78_21090: leucine ABC transporter subunit substrate-binding protein LivK [K01999]
- APECO78_21065: branched-chain amino acid transporter permease subunit LivH [K01997]
- livM (APECO78_21060): leucine/isoleucine/valine transporter permease subunit [K01998]
- APECO78_21055: leucine/isoleucine/valine transporter ATP-binding subunit [K01995]
- APECO78_21050: leucine/isoleucine/valine transporter [K01996]
- rcsA (APECO78_13545): colanic acid capsular biosynthesis activation protein A [K07781]
- APECO78_10300: RNase II stability modulator [K14051; EC 3.1.4.52]
- APECO78_12825: long-chain-fatty-acid--CoA ligase [K01897; EC 6.2.1.3]
- APECO78_20580: DNA-binding transcriptional dual regulator Crp [K10914]
- APECO78_01050: zinc uptake transcriptional repressor [K09823]
- APECO78_10255: GTP cyclohydrolase II [K01497; EC 3.5.4.25]
- ribD (APECO78_05580): bifunctional diaminohydroxyphosphoribosylaminopyrimidine deaminase/5-amino-6-(5-phosphoribosylamino)uracil reductase [K11752; EC 3.5.4.26, 1.1.1.193]
- APECO78_10950: inner membrane protein [K09936]
- APECO78_14405: multidrug resistance outer membrane protein MdtQ [K18139]
- APECO78_10075: oligopeptide ABC transporter substrate-binding protein OppA [K15580]
- APECO78_10530: Putative transport periplasmic protein [K15580]
- APECO78_10080: oligopeptide transporter permease [K15581]
- APECO78_10085: oligopeptide ABC transporter permease OppC [K15582]
- APECO78_10090: oligopeptide ABC transporter ATP-binding protein [K15583]
- APECO78_10095: oligopeptide ABC transporter ATP-binding protein OppF [K10823]
- APECO78_11160: extracellular solute-binding protein [K02035]
- APECO78_18880: hypothetical protein [K02035]
- APECO78_11155: binding-protein-dependent transport system inner membrane protein [K02033]
- APECO78_11150: ATP-dependent peptide transporter membrane subunit [K02034]
- APECO78_11145: D-ala-D-ala transporter subunit [K02031]
- APECO78_11140: D-ala-D-ala transporter subunit [K02032]
- APECO78_22395: membrane protein insertase [K03217]
- APECO78_00665: preprotein translocase subunit SecE [K03073]
- APECO78_19710: preprotein translocase subunit SecG [K03075]
- APECO78_20290: preprotein translocase subunit SecY [K03076]
- APECO78_05540: preprotein translocase subunit YajC [K03210]
- APECO78_03940: preprotein translocase subunit SecA [K03070; EC 7.4.2.8]
- APECO78_21110: signal recognition particle-docking protein FtsY [K03110]
- APECO78_21890: preprotein translocase subunit SecB [K03071]
- APECO78_16770: signal recognition particle protein [K03106; EC 3.6.5.4]

[Compounds on the reference map, across all species]
Oxygen; Orthophosphate; Sulfate; Succinate semialdehyde; 4-Aminobutanoate; L-Noradrenaline; L-Adrenaline; L-Fucose; N-Butyryl-L-homoserine lactone; N-(3-Oxooctanoyl)homoserine lactone; N-Heptanoylhomoserine lactone; N-(3-Hydroxy-7-cis-tetradecenoyl)homoserine lactone; 2-Heptyl-3-hydroxy-quinolone; AI-2; 3',5'-Cyclic diGMP; CAI-1; N-Acyl-L-homoserine lactone; cis-11-Methyl-2-dodecenoic acid; 2-Heptyl-4(1H)-quinolone; N-(4-Coumaroyl)-L-homoserine lactone; (4S)-4-Hydroxy-5-phosphooxypentane-2,3-dione; N-(3-Hydroxybutanoyl)-L-homoserine lactone; N-Hexanoyl-L-homoserine lactone; N-(3-Oxohexanoyl)-L-homoserine lactone; N-Octanoyl-L-homoserine lactone; N-3-Hydroxyoctanoyl-L-homoserine lactone; N-3-Oxo-dodecanoyl-L-homoserine lactone; cis-2-Dodecenoic acid; AIP-1; CSP; CSP; Blp; SHP2; SHP3; cCF10; iCF10; cAD1; iAD1; ComX pheromone; PhrA pentapeptide; PhrC pentapeptide; PhrE pentapeptide; PhrF pentapeptide; PhrG pentapeptide; PhrH pentapeptide; PhrK pentapeptide; NprX peptide; PapR peptide; AIP-2; AIP-3; AIP-4; AgrD peptide; AgrD1 peptide; GBAP; R-THMF

[Related pathways]
- Flagellar assembly
